Exchange and demand reactions in an organism or community that the file does not name
Subsystem of Caccovivens_sp944383685_corn_gapFilled_adapted (ParkinsonLab/Chicken_microbiome), a genome-scale metabolic model of an organism or community that the file does not name. It holds 90 reactions.

Boundary reactions, extracellular space, both ways: Phosphate; Mn2+; Zn2+; Co2+; fe3; Ca2+; Cu2+; Fe2+; Na+; K+; Mg; Urea; Cl-; L-Lysine; L-Threonine; L-Methionine; L-Cysteine; L-Tryptophan; L-Isoleucine; L-Valine; L-Leucine; L-Phenylalanine; L-Tyrosine; L-Histidine; L-Arginine; L-Alanine; L-Glutamate; Glycine; L-Serine; L-Proline; ocdca; Thiamin; Riboflavin; Pyridoxol; PAN; Choline; Sulfate; Maltohexaose; N-Acetyl-D-glucosamine; N-Acetyl-beta-D-glucosaminyl-1,6-(N-acetyl-beta-D-glucosaminyl-1,3)- N-acetyl-D-galactosaminyl-R; N-Acetyl-beta-D-glucosaminyl-1,3-N-acetyl-D-galactosaminyl-R.

Boundary reactions, extracellular space, leaves the system: Ni2+; Cd2+; Puromycin; Hg2+; kdo2-lipid a; Pb; H+; H2O; NH3; CO2; O2; 5-Methylthio-D-ribose; Acetate; Propionate; (R)-1,2-Propanediol; 1,2-Propanediol; Acetaldehyde; HCN; DMSO; Methyl sulfide; Ethanol; Formaldehyde; D-Glyceraldehyde; H2O2; H2S; H2; indol; Molybdate; Nitrous oxide; NO; Propanal; (CH3)3NO; MTTL; Methane; CO; Methanol; N2; hn; n-Butanol; Acetone; 1,3-Propanediol; Succinate; Maltose; Glycolaldehyde; Pyruvate; L-Aspartate; Heme.

Boundary reactions, cytosol, leaves the system: p-Cresol; Biomass.